Methane metabolism in Clostridium cellulovorans 743B
Subsystem of KBase model GCF_000145275.1, a genome-scale metabolic model of Clostridium cellulovorans 743B. It holds 3 reactions and 4 genes.
The model file names no subsystems; reactions are grouped by the subsystem or pathway that their identifiers have in BiGG, VMH, KEGG or MetaCyc, so a group may be only a fragment of its pathway.

- ATP + D-fructose-6-phosphate <-> ADP + H+ + D-fructose-1,6-bisphosphate in the cytosol. ATP:D-fructose-6-phosphate 1-phosphotransferase (EC 2.7.1.11), encoded by CLOCEL_RS14550 and CLOCEL_RS02060.
- H2O + D-fructose-1,6-bisphosphate -> Phosphate + D-fructose-6-phosphate in the cytosol. D-Fructose-1,6-bisphosphate 1-phosphohydrolase (EC 3.1.3.11), encoded by CLOCEL_RS07395.
- D-fructose-1,6-bisphosphate <-> Glycerone-phosphate + Glyceraldehyde3-phosphate in the cytosol. D-fructose-1,6-bisphosphate D-glyceraldehyde-3-phosphate-lyase (glycerone-phosphate-forming) (EC 4.1.2.13), encoded by CLOCEL_RS02870.

Genes: CLOCEL_RS14550, CLOCEL_RS02060, CLOCEL_RS07395, CLOCEL_RS02870